Transport in an organism or community that the file does not name (part 3 of 4)
Subsystem of EColiCore2-compressed  (klamt-lab/CommModelPy), a genome-scale metabolic model of an organism or community that the file does not name. It holds 452 reactions.
The model file names no subsystems; reactions are grouped by the subsystem or pathway that their identifiers have in BiGG, VMH, KEGG or MetaCyc, so a group may be only a fragment of its pathway.

reaction | equation | compartment | EC | gene rule | PMID
Transport_c_to_p_for_ecoli2: FormEx | Formate [internal_Species] → for_p_ecoli2 [periplasm] | several | - | - | -
EXCHG_ecoli2_mql8_c_to_mql8: Exchange for mql8_c_ecoli2 from single species ecoli2 to exchange compartment | Menaquinol8 [internal_Species] + EXCHG_ecoli2_mql8_c_to_mql8_PSEUDOMET_REV [exchg] → Exchange compartment metabolite mql8 [exchange] + EXCHG_ecoli2_mql8_c_to_mql8_PSEUDOMET_FWD [exchg] | several | - | - | - Closed in the default model.
mql8_c_to_mql8_PSEUDOREAC2_FWD_ecoli2 | EXCHG_ecoli2_mql8_c_to_mql8_PSEUDOMET_FWD [exchg] + 0.333333 H2O [internal_Species] + 0.333333 ATP [internal_Species] → 0.333333 ADP [external_Species] + 0.333333 H+ [internal_Species] + 0.333333 Phosphate [external_Species] | several | - | - | -
EXCHG_ecoli2_succoa_c_to_succoa: Exchange for succoa_c_ecoli2 from single species ecoli2 to exchange compartment | Succinyl-CoA [internal_Species] + EXCHG_ecoli2_succoa_c_to_succoa_PSEUDOMET_REV [exchg] → Exchange compartment metabolite succoa [exchange] + EXCHG_ecoli2_succoa_c_to_succoa_PSEUDOMET_FWD [exchg] | several | - | - | - Closed in the default model.
succoa_c_to_succoa_PSEUDOREAC2_FWD_ecoli2 | EXCHG_ecoli2_succoa_c_to_succoa_PSEUDOMET_FWD [exchg] + 0.333333 H2O [internal_Species] + 0.333333 ATP [internal_Species] → 0.333333 ADP [external_Species] + 0.333333 H+ [internal_Species] + 0.333333 Phosphate [external_Species] | several | - | - | -
EXCHG_ecoli2_acald_c_to_acald: Exchange for acald_c_ecoli2 from single species ecoli2 to exchange compartment | Acetaldehyde [internal_Species] + EXCHG_ecoli2_acald_c_to_acald_PSEUDOMET_REV [exchg] → Exchange compartment metabolite acald [exchange] + EXCHG_ecoli2_acald_c_to_acald_PSEUDOMET_FWD [exchg] | several | - | - | - Closed in the default model.
acald_c_to_acald_PSEUDOREAC2_FWD_ecoli2 | EXCHG_ecoli2_acald_c_to_acald_PSEUDOMET_FWD [exchg] + 0.333333 H2O [internal_Species] + 0.333333 ATP [internal_Species] → 0.333333 ADP [external_Species] + 0.333333 H+ [internal_Species] + 0.333333 Phosphate [external_Species] | several | - | - | -
GLYK_ecoli2: GLYK | ATP [internal_Species] + Glycerol [internal_Species] → ADP [external_Species] + Glycerol3-phosphate [internal_Species] + H+ [internal_Species] | several | - | - | -
G3PD5_ecoli2: G3PD5 | Glycerol3-phosphate [internal_Species] + Ubiquinone-8 [external_Species] → Dihydroxyacetonephosphate [internal_Species] + Ubiquinol-8 [internal_Species] | several | - | - | -
EXCHG_ecoli2_glyc3p_c_to_glyc3p: Exchange for glyc3p_c_ecoli2 from single species ecoli2 to exchange compartment | Glycerol3-phosphate [internal_Species] + EXCHG_ecoli2_glyc3p_c_to_glyc3p_PSEUDOMET_REV [exchg] → Exchange compartment metabolite glyc3p [exchange] + EXCHG_ecoli2_glyc3p_c_to_glyc3p_PSEUDOMET_FWD [exchg] | several | - | - | - Closed in the default model.
glyc3p_c_to_glyc3p_PSEUDOREAC2_FWD_ecoli2 | EXCHG_ecoli2_glyc3p_c_to_glyc3p_PSEUDOMET_FWD [exchg] + 0.333333 H2O [internal_Species] + 0.333333 ATP [internal_Species] → 0.333333 ADP [external_Species] + 0.333333 H+ [internal_Species] + 0.333333 Phosphate [external_Species] | several | - | - | -
Transport_c_to_p_h2_ecoli2: h2Ex | H2 [internal_Species] → h2_p_ecoli2 [periplasm] | several | - | - | -
Transport_c_to_p_h2o_ecoli2: h2oEx | H2O [internal_Species] ⇌ h2o_p_ecoli2 [periplasm] | several | - | - | -
HEX1_ecoli2: HEX1 | ATP [internal_Species] + D-Glucose [internal_Species] → ADP [external_Species] + D-Glucose6-phosphate [internal_Species] + H+ [internal_Species] | several | - | - | -
EXCHG_ecoli2_g6p_c_to_g6p: Exchange for g6p_c_ecoli2 from single species ecoli2 to exchange compartment | D-Glucose6-phosphate [internal_Species] + EXCHG_ecoli2_g6p_c_to_g6p_PSEUDOMET_REV [exchg] → Exchange compartment metabolite g6p [exchange] + EXCHG_ecoli2_g6p_c_to_g6p_PSEUDOMET_FWD [exchg] | several | - | - | - Closed in the default model.
g6p_c_to_g6p_PSEUDOREAC2_FWD_ecoli2 | EXCHG_ecoli2_g6p_c_to_g6p_PSEUDOMET_FWD [exchg] + 0.333333 H2O [internal_Species] + 0.333333 ATP [internal_Species] → 0.333333 ADP [external_Species] + 0.333333 H+ [internal_Species] + 0.333333 Phosphate [external_Species] | several | - | - | -
Transport_p_to_c_o2_ecoli2: O2Up | o2_p_ecoli2 [periplasm] ⇌ O2 [internal_Species] | several | - | - | -
EXCHG_ecoli1_g3p_c_to_g3p: Exchange for g3p_c_ecoli1 from single species ecoli1 to exchange compartment | Glyceraldehyde3-phosphate [internal_Species] + EXCHG_ecoli1_g3p_c_to_g3p_PSEUDOMET_REV [exchg] → Exchange compartment metabolite g3p [exchange] + EXCHG_ecoli1_g3p_c_to_g3p_PSEUDOMET_FWD [exchg] | several | - | - | - Closed in the default model.
g3p_c_to_g3p_PSEUDOREAC2_FWD_ecoli1 | EXCHG_ecoli1_g3p_c_to_g3p_PSEUDOMET_FWD [exchg] + 0.333333 H2O [internal_Species] + 0.333333 ATP [internal_Species] → 0.333333 ADP [external_Species] + 0.333333 H+ [internal_Species] + 0.333333 Phosphate [external_Species] | several | - | - | -
EXCHG_ecoli1_succ_p_to_succ: Exchange for succ_p_ecoli1 from single species ecoli1 to exchange compartment | Succinate [internal_Species] + EXCHG_ecoli1_succ_p_to_succ_PSEUDOMET_REV [exchg] ⇌ Exchange compartment metabolite succ [exchange] + EXCHG_ecoli1_succ_p_to_succ_PSEUDOMET_FWD [exchg] | several | - | - | -
succ_p_to_succ_PSEUDOREAC2_FWD_ecoli1 | EXCHG_ecoli1_succ_p_to_succ_PSEUDOMET_FWD [exchg] + 0.333333 H2O [internal_Species] + 0.333333 ATP [internal_Species] → 0.333333 ADP [external_Species] + 0.333333 H+ [internal_Species] + 0.333333 Phosphate [external_Species] | several | - | - | -
EXCHG_ecoli2_succ_p_to_succ: Exchange for succ_p_ecoli2 from single species ecoli2 to exchange compartment | Succinate [internal_Species] + EXCHG_ecoli2_succ_p_to_succ_PSEUDOMET_REV [exchg] ⇌ Exchange compartment metabolite succ [exchange] + EXCHG_ecoli2_succ_p_to_succ_PSEUDOMET_FWD [exchg] | several | - | - | -
succ_p_to_succ_PSEUDOREAC2_FWD_ecoli2 | EXCHG_ecoli2_succ_p_to_succ_PSEUDOMET_FWD [exchg] + 0.333333 H2O [internal_Species] + 0.333333 ATP [internal_Species] → 0.333333 ADP [external_Species] + 0.333333 H+ [internal_Species] + 0.333333 Phosphate [external_Species] | several | - | - | -
EXCHG_ecoli1_amp_c_to_amp: Exchange for amp_c_ecoli1 from single species ecoli1 to exchange compartment | AMP [internal_Species] + EXCHG_ecoli1_amp_c_to_amp_PSEUDOMET_REV [exchg] → Exchange compartment metabolite amp [exchange] + EXCHG_ecoli1_amp_c_to_amp_PSEUDOMET_FWD [exchg] | several | - | - | - Closed in the default model.
amp_c_to_amp_PSEUDOREAC2_FWD_ecoli1 | EXCHG_ecoli1_amp_c_to_amp_PSEUDOMET_FWD [exchg] + 0.333333 H2O [internal_Species] + 0.333333 ATP [internal_Species] → 0.333333 ADP [external_Species] + 0.333333 H+ [internal_Species] + 0.333333 Phosphate [external_Species] | several | - | - | -
EXCHG_ecoli1_q8h2_c_to_q8h2: Exchange for q8h2_c_ecoli1 from single species ecoli1 to exchange compartment | Ubiquinol-8 [internal_Species] + EXCHG_ecoli1_q8h2_c_to_q8h2_PSEUDOMET_REV [exchg] → Exchange compartment metabolite q8h2 [exchange] + EXCHG_ecoli1_q8h2_c_to_q8h2_PSEUDOMET_FWD [exchg] | several | - | - | - Closed in the default model.
q8h2_c_to_q8h2_PSEUDOREAC2_FWD_ecoli1 | EXCHG_ecoli1_q8h2_c_to_q8h2_PSEUDOMET_FWD [exchg] + 0.333333 H2O [internal_Species] + 0.333333 ATP [internal_Species] → 0.333333 ADP [external_Species] + 0.333333 H+ [internal_Species] + 0.333333 Phosphate [external_Species] | several | - | - | -
EXCHG_ecoli1_atp_c_to_atp: Exchange for atp_c_ecoli1 from single species ecoli1 to exchange compartment | ATP [internal_Species] + EXCHG_ecoli1_atp_c_to_atp_PSEUDOMET_REV [exchg] → Exchange compartment metabolite atp [exchange] + EXCHG_ecoli1_atp_c_to_atp_PSEUDOMET_FWD [exchg] | several | - | - | - Closed in the default model.
atp_c_to_atp_PSEUDOREAC2_FWD_ecoli1 | EXCHG_ecoli1_atp_c_to_atp_PSEUDOMET_FWD [exchg] + 0.333333 H2O [internal_Species] + 0.333333 ATP [internal_Species] → 0.333333 ADP [external_Species] + 0.333333 H+ [internal_Species] + 0.333333 Phosphate [external_Species] | several | - | - | -
EXCHG_ecoli1_acon__C_c_to_acon__C: Exchange for acon__C_c_ecoli1 from single species ecoli1 to exchange compartment | cis-Aconitate [internal_Species] + EXCHG_ecoli1_acon__C_c_to_acon__C_PSEUDOMET_REV [exchg] → Exchange compartment metabolite acon__C [exchange] + EXCHG_ecoli1_acon__C_c_to_acon__C_PSEUDOMET_FWD [exchg] | several | - | - | - Closed in the default model.
acon__C_c_to_acon__C_PSEUDOREAC2_FWD_ecoli1 | EXCHG_ecoli1_acon__C_c_to_acon__C_PSEUDOMET_FWD [exchg] + 0.333333 H2O [internal_Species] + 0.333333 ATP [internal_Species] → 0.333333 ADP [external_Species] + 0.333333 H+ [internal_Species] + 0.333333 Phosphate [external_Species] | several | - | - | -
EXCHG_ecoli1_glyc_p_to_glyc: Exchange for glyc_p_ecoli1 from single species ecoli1 to exchange compartment | glyc_p_ecoli1 [periplasm] + EXCHG_ecoli1_glyc_p_to_glyc_PSEUDOMET_REV [exchg] ⇌ Exchange compartment metabolite glyc [exchange] + EXCHG_ecoli1_glyc_p_to_glyc_PSEUDOMET_FWD [exchg] | several | - | - | -
glyc_p_to_glyc_PSEUDOREAC2_FWD_ecoli1 | EXCHG_ecoli1_glyc_p_to_glyc_PSEUDOMET_FWD [exchg] + 0.333333 H2O [internal_Species] + 0.333333 ATP [internal_Species] → 0.333333 ADP [external_Species] + 0.333333 H+ [internal_Species] + 0.333333 Phosphate [external_Species] | several | - | - | -
EXCHG_ecoli2_glyc_p_to_glyc: Exchange for glyc_p_ecoli2 from single species ecoli2 to exchange compartment | glyc_p_ecoli2 [periplasm] + EXCHG_ecoli2_glyc_p_to_glyc_PSEUDOMET_REV [exchg] ⇌ Exchange compartment metabolite glyc [exchange] + EXCHG_ecoli2_glyc_p_to_glyc_PSEUDOMET_FWD [exchg] | several | - | - | -
glyc_p_to_glyc_PSEUDOREAC2_FWD_ecoli2 | EXCHG_ecoli2_glyc_p_to_glyc_PSEUDOMET_FWD [exchg] + 0.333333 H2O [internal_Species] + 0.333333 ATP [internal_Species] → 0.333333 ADP [external_Species] + 0.333333 H+ [internal_Species] + 0.333333 Phosphate [external_Species] | several | - | - | -
EXCHG_ecoli1_e4p_c_to_e4p: Exchange for e4p_c_ecoli1 from single species ecoli1 to exchange compartment | D-Erythrose4-phosphate [internal_Species] + EXCHG_ecoli1_e4p_c_to_e4p_PSEUDOMET_REV [exchg] → Exchange compartment metabolite e4p [exchange] + EXCHG_ecoli1_e4p_c_to_e4p_PSEUDOMET_FWD [exchg] | several | - | - | - Closed in the default model.
e4p_c_to_e4p_PSEUDOREAC2_FWD_ecoli1 | EXCHG_ecoli1_e4p_c_to_e4p_PSEUDOMET_FWD [exchg] + 0.333333 H2O [internal_Species] + 0.333333 ATP [internal_Species] → 0.333333 ADP [external_Species] + 0.333333 H+ [internal_Species] + 0.333333 Phosphate [external_Species] | several | - | - | -
EXCHG_ecoli1_2pg_c_to_2pg: Exchange for 2pg_c_ecoli1 from single species ecoli1 to exchange compartment | D-Glycerate2-phosphate [internal_Species] + EXCHG_ecoli1_2pg_c_to_2pg_PSEUDOMET_REV [exchg] → Exchange compartment metabolite 2pg [exchange] + EXCHG_ecoli1_2pg_c_to_2pg_PSEUDOMET_FWD [exchg] | several | - | - | - Closed in the default model.
2pg_c_to_2pg_PSEUDOREAC2_FWD_ecoli1 | EXCHG_ecoli1_2pg_c_to_2pg_PSEUDOMET_FWD [exchg] + 0.333333 H2O [internal_Species] + 0.333333 ATP [internal_Species] → 0.333333 ADP [external_Species] + 0.333333 H+ [internal_Species] + 0.333333 Phosphate [external_Species] | several | - | - | -
EXCHG_ecoli1_glc__D_p_to_glc__D: Exchange for glc__D_p_ecoli1 from single species ecoli1 to exchange compartment | D-Glucose [internal_Species] + EXCHG_ecoli1_glc__D_p_to_glc__D_PSEUDOMET_REV [exchg] ⇌ Exchange compartment metabolite glc__D [exchange] + EXCHG_ecoli1_glc__D_p_to_glc__D_PSEUDOMET_FWD [exchg] | several | - | - | -
glc__D_p_to_glc__D_PSEUDOREAC2_FWD_ecoli1 | EXCHG_ecoli1_glc__D_p_to_glc__D_PSEUDOMET_FWD [exchg] + 0.333333 H2O [internal_Species] + 0.333333 ATP [internal_Species] → 0.333333 ADP [external_Species] + 0.333333 H+ [internal_Species] + 0.333333 Phosphate [external_Species] | several | - | - | -
EXCHG_ecoli2_glc__D_p_to_glc__D: Exchange for glc__D_p_ecoli2 from single species ecoli2 to exchange compartment | D-Glucose [internal_Species] + EXCHG_ecoli2_glc__D_p_to_glc__D_PSEUDOMET_REV [exchg] ⇌ Exchange compartment metabolite glc__D [exchange] + EXCHG_ecoli2_glc__D_p_to_glc__D_PSEUDOMET_FWD [exchg] | several | - | - | -
glc__D_p_to_glc__D_PSEUDOREAC2_FWD_ecoli2 | EXCHG_ecoli2_glc__D_p_to_glc__D_PSEUDOMET_FWD [exchg] + 0.333333 H2O [internal_Species] + 0.333333 ATP [internal_Species] → 0.333333 ADP [external_Species] + 0.333333 H+ [internal_Species] + 0.333333 Phosphate [external_Species] | several | - | - | -
EXCHG_ecoli1_h_p_to_h: Exchange for h_p_ecoli1 from single species ecoli1 to exchange compartment | H+ [internal_Species] ⇌ Exchange compartment metabolite h [exchange] | several | - | - | -
EXCHG_ecoli2_h_p_to_h: Exchange for h_p_ecoli2 from single species ecoli2 to exchange compartment | H+ [internal_Species] ⇌ Exchange compartment metabolite h [exchange] | several | - | - | -
EXCHG_ecoli1_6pgc_c_to_6pgc: Exchange for 6pgc_c_ecoli1 from single species ecoli1 to exchange compartment | 6-Phospho-D-gluconate [internal_Species] + EXCHG_ecoli1_6pgc_c_to_6pgc_PSEUDOMET_REV [exchg] → Exchange compartment metabolite 6pgc [exchange] + EXCHG_ecoli1_6pgc_c_to_6pgc_PSEUDOMET_FWD [exchg] | several | - | - | - Closed in the default model.
6pgc_c_to_6pgc_PSEUDOREAC2_FWD_ecoli1 | EXCHG_ecoli1_6pgc_c_to_6pgc_PSEUDOMET_FWD [exchg] + 0.333333 H2O [internal_Species] + 0.333333 ATP [internal_Species] → 0.333333 ADP [external_Species] + 0.333333 H+ [internal_Species] + 0.333333 Phosphate [external_Species] | several | - | - | -
EXCHG_ecoli1_xu5p__D_c_to_xu5p__D: Exchange for xu5p__D_c_ecoli1 from single species ecoli1 to exchange compartment | D-Xylulose5-phosphate [internal_Species] + EXCHG_ecoli1_xu5p__D_c_to_xu5p__D_PSEUDOMET_REV [exchg] → Exchange compartment metabolite xu5p__D [exchange] + EXCHG_ecoli1_xu5p__D_c_to_xu5p__D_PSEUDOMET_FWD [exchg] | several | - | - | - Closed in the default model.
xu5p__D_c_to_xu5p__D_PSEUDOREAC2_FWD_ecoli1 | EXCHG_ecoli1_xu5p__D_c_to_xu5p__D_PSEUDOMET_FWD [exchg] + 0.333333 H2O [internal_Species] + 0.333333 ATP [internal_Species] → 0.333333 ADP [external_Species] + 0.333333 H+ [internal_Species] + 0.333333 Phosphate [external_Species] | several | - | - | -
EXCHG_ecoli1_2ddg6p_c_to_2ddg6p: Exchange for 2ddg6p_c_ecoli1 from single species ecoli1 to exchange compartment | 2-Dehydro-3-deoxy-D-gluconate6-phosphate [internal_Species] + EXCHG_ecoli1_2ddg6p_c_to_2ddg6p_PSEUDOMET_REV [exchg] → Exchange compartment metabolite 2ddg6p [exchange] + EXCHG_ecoli1_2ddg6p_c_to_2ddg6p_PSEUDOMET_FWD [exchg] | several | - | - | - Closed in the default model.
2ddg6p_c_to_2ddg6p_PSEUDOREAC2_FWD_ecoli1 | EXCHG_ecoli1_2ddg6p_c_to_2ddg6p_PSEUDOMET_FWD [exchg] + 0.333333 H2O [internal_Species] + 0.333333 ATP [internal_Species] → 0.333333 ADP [external_Species] + 0.333333 H+ [internal_Species] + 0.333333 Phosphate [external_Species] | several | - | - | -
EXCHG_ecoli1_o2_p_to_o2: Exchange for o2_p_ecoli1 from single species ecoli1 to exchange compartment | o2_p_ecoli1 [periplasm] + EXCHG_ecoli1_o2_p_to_o2_PSEUDOMET_REV [exchg] ⇌ Exchange compartment metabolite o2 [exchange] + EXCHG_ecoli1_o2_p_to_o2_PSEUDOMET_FWD [exchg] | several | - | - | -
o2_p_to_o2_PSEUDOREAC2_FWD_ecoli1 | EXCHG_ecoli1_o2_p_to_o2_PSEUDOMET_FWD [exchg] + 0.333333 H2O [internal_Species] + 0.333333 ATP [internal_Species] → 0.333333 ADP [external_Species] + 0.333333 H+ [internal_Species] + 0.333333 Phosphate [external_Species] | several | - | - | -
EXCHG_ecoli2_o2_p_to_o2: Exchange for o2_p_ecoli2 from single species ecoli2 to exchange compartment | o2_p_ecoli2 [periplasm] + EXCHG_ecoli2_o2_p_to_o2_PSEUDOMET_REV [exchg] ⇌ Exchange compartment metabolite o2 [exchange] + EXCHG_ecoli2_o2_p_to_o2_PSEUDOMET_FWD [exchg] | several | - | - | -
o2_p_to_o2_PSEUDOREAC2_FWD_ecoli2 | EXCHG_ecoli2_o2_p_to_o2_PSEUDOMET_FWD [exchg] + 0.333333 H2O [internal_Species] + 0.333333 ATP [internal_Species] → 0.333333 ADP [external_Species] + 0.333333 H+ [internal_Species] + 0.333333 Phosphate [external_Species] | several | - | - | -
EXCHG_ecoli1_icit_c_to_icit: Exchange for icit_c_ecoli1 from single species ecoli1 to exchange compartment | Isocitrate [internal_Species] + EXCHG_ecoli1_icit_c_to_icit_PSEUDOMET_REV [exchg] → Exchange compartment metabolite icit [exchange] + EXCHG_ecoli1_icit_c_to_icit_PSEUDOMET_FWD [exchg] | several | - | - | - Closed in the default model.
icit_c_to_icit_PSEUDOREAC2_FWD_ecoli1 | EXCHG_ecoli1_icit_c_to_icit_PSEUDOMET_FWD [exchg] + 0.333333 H2O [internal_Species] + 0.333333 ATP [internal_Species] → 0.333333 ADP [external_Species] + 0.333333 H+ [internal_Species] + 0.333333 Phosphate [external_Species] | several | - | - | -
EXCHG_ecoli1_glx_c_to_glx: Exchange for glx_c_ecoli1 from single species ecoli1 to exchange compartment | Glyoxylate [internal_Species] + EXCHG_ecoli1_glx_c_to_glx_PSEUDOMET_REV [exchg] → Exchange compartment metabolite glx [exchange] + EXCHG_ecoli1_glx_c_to_glx_PSEUDOMET_FWD [exchg] | several | - | - | - Closed in the default model.
glx_c_to_glx_PSEUDOREAC2_FWD_ecoli1 | EXCHG_ecoli1_glx_c_to_glx_PSEUDOMET_FWD [exchg] + 0.333333 H2O [internal_Species] + 0.333333 ATP [internal_Species] → 0.333333 ADP [external_Species] + 0.333333 H+ [internal_Species] + 0.333333 Phosphate [external_Species] | several | - | - | -
EXCHG_ecoli1_s7p_c_to_s7p: Exchange for s7p_c_ecoli1 from single species ecoli1 to exchange compartment | Sedoheptulose7-phosphate [internal_Species] + EXCHG_ecoli1_s7p_c_to_s7p_PSEUDOMET_REV [exchg] → Exchange compartment metabolite s7p [exchange] + EXCHG_ecoli1_s7p_c_to_s7p_PSEUDOMET_FWD [exchg] | several | - | - | - Closed in the default model.
s7p_c_to_s7p_PSEUDOREAC2_FWD_ecoli1 | EXCHG_ecoli1_s7p_c_to_s7p_PSEUDOMET_FWD [exchg] + 0.333333 H2O [internal_Species] + 0.333333 ATP [internal_Species] → 0.333333 ADP [external_Species] + 0.333333 H+ [internal_Species] + 0.333333 Phosphate [external_Species] | several | - | - | -
EXCHG_ecoli1_r5p_c_to_r5p: Exchange for r5p_c_ecoli1 from single species ecoli1 to exchange compartment | alpha-D-Ribose5-phosphate [internal_Species] + EXCHG_ecoli1_r5p_c_to_r5p_PSEUDOMET_REV [exchg] → Exchange compartment metabolite r5p [exchange] + EXCHG_ecoli1_r5p_c_to_r5p_PSEUDOMET_FWD [exchg] | several | - | - | - Closed in the default model.
r5p_c_to_r5p_PSEUDOREAC2_FWD_ecoli1 | EXCHG_ecoli1_r5p_c_to_r5p_PSEUDOMET_FWD [exchg] + 0.333333 H2O [internal_Species] + 0.333333 ATP [internal_Species] → 0.333333 ADP [external_Species] + 0.333333 H+ [internal_Species] + 0.333333 Phosphate [external_Species] | several | - | - | -
EXCHG_ecoli2_g3p_c_to_g3p: Exchange for g3p_c_ecoli2 from single species ecoli2 to exchange compartment | Glyceraldehyde3-phosphate [internal_Species] + EXCHG_ecoli2_g3p_c_to_g3p_PSEUDOMET_REV [exchg] → Exchange compartment metabolite g3p [exchange] + EXCHG_ecoli2_g3p_c_to_g3p_PSEUDOMET_FWD [exchg] | several | - | - | - Closed in the default model.
g3p_c_to_g3p_PSEUDOREAC2_FWD_ecoli2 | EXCHG_ecoli2_g3p_c_to_g3p_PSEUDOMET_FWD [exchg] + 0.333333 H2O [internal_Species] + 0.333333 ATP [internal_Species] → 0.333333 ADP [external_Species] + 0.333333 H+ [internal_Species] + 0.333333 Phosphate [external_Species] | several | - | - | -
EXCHG_ecoli2_amp_c_to_amp: Exchange for amp_c_ecoli2 from single species ecoli2 to exchange compartment | AMP [internal_Species] + EXCHG_ecoli2_amp_c_to_amp_PSEUDOMET_REV [exchg] → Exchange compartment metabolite amp [exchange] + EXCHG_ecoli2_amp_c_to_amp_PSEUDOMET_FWD [exchg] | several | - | - | - Closed in the default model.
amp_c_to_amp_PSEUDOREAC2_FWD_ecoli2 | EXCHG_ecoli2_amp_c_to_amp_PSEUDOMET_FWD [exchg] + 0.333333 H2O [internal_Species] + 0.333333 ATP [internal_Species] → 0.333333 ADP [external_Species] + 0.333333 H+ [internal_Species] + 0.333333 Phosphate [external_Species] | several | - | - | -
EXCHG_ecoli2_q8h2_c_to_q8h2: Exchange for q8h2_c_ecoli2 from single species ecoli2 to exchange compartment | Ubiquinol-8 [internal_Species] + EXCHG_ecoli2_q8h2_c_to_q8h2_PSEUDOMET_REV [exchg] → Exchange compartment metabolite q8h2 [exchange] + EXCHG_ecoli2_q8h2_c_to_q8h2_PSEUDOMET_FWD [exchg] | several | - | - | - Closed in the default model.
q8h2_c_to_q8h2_PSEUDOREAC2_FWD_ecoli2 | EXCHG_ecoli2_q8h2_c_to_q8h2_PSEUDOMET_FWD [exchg] + 0.333333 H2O [internal_Species] + 0.333333 ATP [internal_Species] → 0.333333 ADP [external_Species] + 0.333333 H+ [internal_Species] + 0.333333 Phosphate [external_Species] | several | - | - | -
EXCHG_ecoli2_atp_c_to_atp: Exchange for atp_c_ecoli2 from single species ecoli2 to exchange compartment | ATP [internal_Species] + EXCHG_ecoli2_atp_c_to_atp_PSEUDOMET_REV [exchg] → Exchange compartment metabolite atp [exchange] + EXCHG_ecoli2_atp_c_to_atp_PSEUDOMET_FWD [exchg] | several | - | - | - Closed in the default model.
atp_c_to_atp_PSEUDOREAC2_FWD_ecoli2 | EXCHG_ecoli2_atp_c_to_atp_PSEUDOMET_FWD [exchg] + 0.333333 H2O [internal_Species] + 0.333333 ATP [internal_Species] → 0.333333 ADP [external_Species] + 0.333333 H+ [internal_Species] + 0.333333 Phosphate [external_Species] | several | - | - | -
EXCHG_ecoli2_acon__C_c_to_acon__C: Exchange for acon__C_c_ecoli2 from single species ecoli2 to exchange compartment | cis-Aconitate [internal_Species] + EXCHG_ecoli2_acon__C_c_to_acon__C_PSEUDOMET_REV [exchg] → Exchange compartment metabolite acon__C [exchange] + EXCHG_ecoli2_acon__C_c_to_acon__C_PSEUDOMET_FWD [exchg] | several | - | - | - Closed in the default model.
acon__C_c_to_acon__C_PSEUDOREAC2_FWD_ecoli2 | EXCHG_ecoli2_acon__C_c_to_acon__C_PSEUDOMET_FWD [exchg] + 0.333333 H2O [internal_Species] + 0.333333 ATP [internal_Species] → 0.333333 ADP [external_Species] + 0.333333 H+ [internal_Species] + 0.333333 Phosphate [external_Species] | several | - | - | -
EXCHG_ecoli2_e4p_c_to_e4p: Exchange for e4p_c_ecoli2 from single species ecoli2 to exchange compartment | D-Erythrose4-phosphate [internal_Species] + EXCHG_ecoli2_e4p_c_to_e4p_PSEUDOMET_REV [exchg] → Exchange compartment metabolite e4p [exchange] + EXCHG_ecoli2_e4p_c_to_e4p_PSEUDOMET_FWD [exchg] | several | - | - | - Closed in the default model.
e4p_c_to_e4p_PSEUDOREAC2_FWD_ecoli2 | EXCHG_ecoli2_e4p_c_to_e4p_PSEUDOMET_FWD [exchg] + 0.333333 H2O [internal_Species] + 0.333333 ATP [internal_Species] → 0.333333 ADP [external_Species] + 0.333333 H+ [internal_Species] + 0.333333 Phosphate [external_Species] | several | - | - | -
EXCHG_ecoli2_2pg_c_to_2pg: Exchange for 2pg_c_ecoli2 from single species ecoli2 to exchange compartment | D-Glycerate2-phosphate [internal_Species] + EXCHG_ecoli2_2pg_c_to_2pg_PSEUDOMET_REV [exchg] → Exchange compartment metabolite 2pg [exchange] + EXCHG_ecoli2_2pg_c_to_2pg_PSEUDOMET_FWD [exchg] | several | - | - | - Closed in the default model.
2pg_c_to_2pg_PSEUDOREAC2_FWD_ecoli2 | EXCHG_ecoli2_2pg_c_to_2pg_PSEUDOMET_FWD [exchg] + 0.333333 H2O [internal_Species] + 0.333333 ATP [internal_Species] → 0.333333 ADP [external_Species] + 0.333333 H+ [internal_Species] + 0.333333 Phosphate [external_Species] | several | - | - | -
EXCHG_ecoli2_6pgc_c_to_6pgc: Exchange for 6pgc_c_ecoli2 from single species ecoli2 to exchange compartment | 6-Phospho-D-gluconate [internal_Species] + EXCHG_ecoli2_6pgc_c_to_6pgc_PSEUDOMET_REV [exchg] → Exchange compartment metabolite 6pgc [exchange] + EXCHG_ecoli2_6pgc_c_to_6pgc_PSEUDOMET_FWD [exchg] | several | - | - | - Closed in the default model.
6pgc_c_to_6pgc_PSEUDOREAC2_FWD_ecoli2 | EXCHG_ecoli2_6pgc_c_to_6pgc_PSEUDOMET_FWD [exchg] + 0.333333 H2O [internal_Species] + 0.333333 ATP [internal_Species] → 0.333333 ADP [external_Species] + 0.333333 H+ [internal_Species] + 0.333333 Phosphate [external_Species] | several | - | - | -
EXCHG_ecoli2_xu5p__D_c_to_xu5p__D: Exchange for xu5p__D_c_ecoli2 from single species ecoli2 to exchange compartment | D-Xylulose5-phosphate [internal_Species] + EXCHG_ecoli2_xu5p__D_c_to_xu5p__D_PSEUDOMET_REV [exchg] → Exchange compartment metabolite xu5p__D [exchange] + EXCHG_ecoli2_xu5p__D_c_to_xu5p__D_PSEUDOMET_FWD [exchg] | several | - | - | - Closed in the default model.
xu5p__D_c_to_xu5p__D_PSEUDOREAC2_FWD_ecoli2 | EXCHG_ecoli2_xu5p__D_c_to_xu5p__D_PSEUDOMET_FWD [exchg] + 0.333333 H2O [internal_Species] + 0.333333 ATP [internal_Species] → 0.333333 ADP [external_Species] + 0.333333 H+ [internal_Species] + 0.333333 Phosphate [external_Species] | several | - | - | -
EXCHG_ecoli2_2ddg6p_c_to_2ddg6p: Exchange for 2ddg6p_c_ecoli2 from single species ecoli2 to exchange compartment | 2-Dehydro-3-deoxy-D-gluconate6-phosphate [internal_Species] + EXCHG_ecoli2_2ddg6p_c_to_2ddg6p_PSEUDOMET_REV [exchg] → Exchange compartment metabolite 2ddg6p [exchange] + EXCHG_ecoli2_2ddg6p_c_to_2ddg6p_PSEUDOMET_FWD [exchg] | several | - | - | - Closed in the default model.
2ddg6p_c_to_2ddg6p_PSEUDOREAC2_FWD_ecoli2 | EXCHG_ecoli2_2ddg6p_c_to_2ddg6p_PSEUDOMET_FWD [exchg] + 0.333333 H2O [internal_Species] + 0.333333 ATP [internal_Species] → 0.333333 ADP [external_Species] + 0.333333 H+ [internal_Species] + 0.333333 Phosphate [external_Species] | several | - | - | -
EXCHG_ecoli2_icit_c_to_icit: Exchange for icit_c_ecoli2 from single species ecoli2 to exchange compartment | Isocitrate [internal_Species] + EXCHG_ecoli2_icit_c_to_icit_PSEUDOMET_REV [exchg] → Exchange compartment metabolite icit [exchange] + EXCHG_ecoli2_icit_c_to_icit_PSEUDOMET_FWD [exchg] | several | - | - | - Closed in the default model.
icit_c_to_icit_PSEUDOREAC2_FWD_ecoli2 | EXCHG_ecoli2_icit_c_to_icit_PSEUDOMET_FWD [exchg] + 0.333333 H2O [internal_Species] + 0.333333 ATP [internal_Species] → 0.333333 ADP [external_Species] + 0.333333 H+ [internal_Species] + 0.333333 Phosphate [external_Species] | several | - | - | -
EXCHG_ecoli2_glx_c_to_glx: Exchange for glx_c_ecoli2 from single species ecoli2 to exchange compartment | Glyoxylate [internal_Species] + EXCHG_ecoli2_glx_c_to_glx_PSEUDOMET_REV [exchg] → Exchange compartment metabolite glx [exchange] + EXCHG_ecoli2_glx_c_to_glx_PSEUDOMET_FWD [exchg] | several | - | - | - Closed in the default model.
glx_c_to_glx_PSEUDOREAC2_FWD_ecoli2 | EXCHG_ecoli2_glx_c_to_glx_PSEUDOMET_FWD [exchg] + 0.333333 H2O [internal_Species] + 0.333333 ATP [internal_Species] → 0.333333 ADP [external_Species] + 0.333333 H+ [internal_Species] + 0.333333 Phosphate [external_Species] | several | - | - | -
EXCHG_ecoli2_s7p_c_to_s7p: Exchange for s7p_c_ecoli2 from single species ecoli2 to exchange compartment | Sedoheptulose7-phosphate [internal_Species] + EXCHG_ecoli2_s7p_c_to_s7p_PSEUDOMET_REV [exchg] → Exchange compartment metabolite s7p [exchange] + EXCHG_ecoli2_s7p_c_to_s7p_PSEUDOMET_FWD [exchg] | several | - | - | - Closed in the default model.
s7p_c_to_s7p_PSEUDOREAC2_FWD_ecoli2 | EXCHG_ecoli2_s7p_c_to_s7p_PSEUDOMET_FWD [exchg] + 0.333333 H2O [internal_Species] + 0.333333 ATP [internal_Species] → 0.333333 ADP [external_Species] + 0.333333 H+ [internal_Species] + 0.333333 Phosphate [external_Species] | several | - | - | -
EXCHG_ecoli2_r5p_c_to_r5p: Exchange for r5p_c_ecoli2 from single species ecoli2 to exchange compartment | alpha-D-Ribose5-phosphate [internal_Species] + EXCHG_ecoli2_r5p_c_to_r5p_PSEUDOMET_REV [exchg] → Exchange compartment metabolite r5p [exchange] + EXCHG_ecoli2_r5p_c_to_r5p_PSEUDOMET_FWD [exchg] | several | - | - | - Closed in the default model.
r5p_c_to_r5p_PSEUDOREAC2_FWD_ecoli2 | EXCHG_ecoli2_r5p_c_to_r5p_PSEUDOMET_FWD [exchg] + 0.333333 H2O [internal_Species] + 0.333333 ATP [internal_Species] → 0.333333 ADP [external_Species] + 0.333333 H+ [internal_Species] + 0.333333 Phosphate [external_Species] | several | - | - | -
fdp_c_to_fdp_PSEUDOREAC2_REV_ecoli1 | EXCHG_ecoli1_fdp_c_to_fdp_PSEUDOMET_REV [exchg] + 0.333333 H2O [internal_Species] + 0.333333 ATP [internal_Species] → 0.333333 ADP [external_Species] + 0.333333 H+ [internal_Species] + 0.333333 Phosphate [external_Species] | several | - | - | -
g3p_c_to_g3p_PSEUDOREAC2_REV_ecoli1 | EXCHG_ecoli1_g3p_c_to_g3p_PSEUDOMET_REV [exchg] + 0.333333 H2O [internal_Species] + 0.333333 ATP [internal_Species] → 0.333333 ADP [external_Species] + 0.333333 H+ [internal_Species] + 0.333333 Phosphate [external_Species] | several | - | - | -
succ_p_to_succ_PSEUDOREAC2_REV_ecoli1 | EXCHG_ecoli1_succ_p_to_succ_PSEUDOMET_REV [exchg] + 0.333333 H2O [internal_Species] + 0.333333 ATP [internal_Species] → 0.333333 ADP [external_Species] + 0.333333 H+ [internal_Species] + 0.333333 Phosphate [external_Species] | several | - | - | -
acald_c_to_acald_PSEUDOREAC2_REV_ecoli1 | EXCHG_ecoli1_acald_c_to_acald_PSEUDOMET_REV [exchg] + 0.333333 H2O [internal_Species] + 0.333333 ATP [internal_Species] → 0.333333 ADP [external_Species] + 0.333333 H+ [internal_Species] + 0.333333 Phosphate [external_Species] | several | - | - | -
amp_c_to_amp_PSEUDOREAC2_REV_ecoli1 | EXCHG_ecoli1_amp_c_to_amp_PSEUDOMET_REV [exchg] + 0.333333 H2O [internal_Species] + 0.333333 ATP [internal_Species] → 0.333333 ADP [external_Species] + 0.333333 H+ [internal_Species] + 0.333333 Phosphate [external_Species] | several | - | - | -
glyc3p_c_to_glyc3p_PSEUDOREAC2_REV_ecoli1 | EXCHG_ecoli1_glyc3p_c_to_glyc3p_PSEUDOMET_REV [exchg] + 0.333333 H2O [internal_Species] + 0.333333 ATP [internal_Species] → 0.333333 ADP [external_Species] + 0.333333 H+ [internal_Species] + 0.333333 Phosphate [external_Species] | several | - | - | -
lac__D_p_to_lac__D_PSEUDOREAC2_REV_ecoli1 | EXCHG_ecoli1_lac__D_p_to_lac__D_PSEUDOMET_REV [exchg] + 0.333333 H2O [internal_Species] + 0.333333 ATP [internal_Species] → 0.333333 ADP [external_Species] + 0.333333 H+ [internal_Species] + 0.333333 Phosphate [external_Species] | several | - | - | -
oaa_c_to_oaa_PSEUDOREAC2_REV_ecoli1 | EXCHG_ecoli1_oaa_c_to_oaa_PSEUDOMET_REV [exchg] + 0.333333 H2O [internal_Species] + 0.333333 ATP [internal_Species] → 0.333333 ADP [external_Species] + 0.333333 H+ [internal_Species] + 0.333333 Phosphate [external_Species] | several | - | - | -
q8h2_c_to_q8h2_PSEUDOREAC2_REV_ecoli1 | EXCHG_ecoli1_q8h2_c_to_q8h2_PSEUDOMET_REV [exchg] + 0.333333 H2O [internal_Species] + 0.333333 ATP [internal_Species] → 0.333333 ADP [external_Species] + 0.333333 H+ [internal_Species] + 0.333333 Phosphate [external_Species] | several | - | - | -
coa_p_to_coa_PSEUDOREAC2_REV_ecoli1 | EXCHG_ecoli1_coa_p_to_coa_PSEUDOMET_REV [exchg] + 0.333333 H2O [internal_Species] + 0.333333 ATP [internal_Species] → 0.333333 ADP [external_Species] + 0.333333 H+ [internal_Species] + 0.333333 Phosphate [external_Species] | several | - | - | -
atp_c_to_atp_PSEUDOREAC2_REV_ecoli1 | EXCHG_ecoli1_atp_c_to_atp_PSEUDOMET_REV [exchg] + 0.333333 H2O [internal_Species] + 0.333333 ATP [internal_Species] → 0.333333 ADP [external_Species] + 0.333333 H+ [internal_Species] + 0.333333 Phosphate [external_Species] | several | - | - | -
pep_c_to_pep_PSEUDOREAC2_REV_ecoli1 | EXCHG_ecoli1_pep_c_to_pep_PSEUDOMET_REV [exchg] + 0.333333 H2O [internal_Species] + 0.333333 ATP [internal_Species] → 0.333333 ADP [external_Species] + 0.333333 H+ [internal_Species] + 0.333333 Phosphate [external_Species] | several | - | - | -
co2_p_to_co2_PSEUDOREAC2_REV_ecoli1 | EXCHG_ecoli1_co2_p_to_co2_PSEUDOMET_REV [exchg] + 0.333333 H2O [internal_Species] + 0.333333 ATP [internal_Species] → 0.333333 ADP [external_Species] + 0.333333 H+ [internal_Species] + 0.333333 Phosphate [external_Species] | several | - | - | -